Methylacidiphylum fumariolicum Pic - GEMv1.0.2 (asaldivar93/teaching_m_models): Glycerophospholipid metabolism
Organism: an organism or community that the file does not name
23 reactions and 10 genes.
The model file names no subsystems; reactions are grouped by the subsystem or pathway that their identifiers have in BiGG, VMH, KEGG or MetaCyc, so a group may be only a fragment of its pathway.

- glycerone phosphate + NADH + H+ → sn-glycerol 3-phosphate + NAD+ in the cytosol. Glycerol-3-phosphate dehydrogenase (NAD) (EC 1.1.1.8), encoded by KZZ20_RS00685. KEGG R00842; MetaNetX MNXR107989.
- sn-glycerol 3-phosphate + a stearoyl-[acp] → a soluble [acyl-carrier protein] + 1-stearoyl-sn-glycerol 3-phosphate in the cytosol. Glycerol-3-phosphate acyltransferase (C16:0) (EC 2.3.1.15), encoded by plsY [KZZ20_RS00690]. MetaNetX MNXR99857.
- 1-stearoyl-sn-glycerol 3-phosphate + a stearoyl-[acp] ⇌ a soluble [acyl-carrier protein] + 1-stearoyl-2-stearoyl-sn-glycerol 3-phosphate in the cytosol. 1-octadecanoyl-sn-glycerol 3-phosphate O-acyltransferase (n-C18:0) (EC 2.3.1.51), encoded by KZZ20_RS07075 or KZZ20_RS07325. MetaNetX MNXR95565.
- a palmitoyl-[acp] + 1-palmitoyl-sn-glycerol 3-phosphate ⇌ a soluble [acyl-carrier protein] + dipalmitoyl phosphatidate in the cytosol. 1-hexadecanoyl-sn-glycerol 3-phosphate O-acyltransferase (n-C16:0) (EC 2.3.1.51), encoded by KZZ20_RS07075 or KZZ20_RS07325. MetaNetX MNXR95561.
- 1-myristoyl-sn-glycerol 3-phosphate + a myristoyl-[acp] ⇌ a soluble [acyl-carrier protein] + 1,2-dimyristoyl-sn-glycerol 3-phosphate in the cytosol. 1-tetradecanoyl-sn-glycerol 3-phosphate O-acyltransferase (n-C14:0) (EC 2.3.1.51), encoded by KZZ20_RS07075 or KZZ20_RS07325. MetaNetX MNXR95559.
- sn-glycerol 3-phosphate + a palmitoyl-[acp] ⇌ a soluble [acyl-carrier protein] + 1-palmitoyl-sn-glycerol 3-phosphate in the cytosol. Glycerol-3-phosphate acyltransferase (C18:0) (EC 2.3.1.15), encoded by plsY [KZZ20_RS00690]. MetaNetX MNXR99860.
- sn-glycerol 3-phosphate + a myristoyl-[acp] ⇌ a soluble [acyl-carrier protein] + 1-myristoyl-sn-glycerol 3-phosphate in the cytosol. Glycerol-3-phosphate acyltransferase (C14:0) (EC 2.3.1.15), encoded by plsY [KZZ20_RS00690]. MetaNetX MNXR99855.
- 1,2-dimyristoyl-sn-glycerol 3-phosphate + CTP + H+ ⇌ CDP-1,2-dimyristoylglycerol + diphosphate in the cytosol. CDP-diacylglycerol synthetase (n-C14:0) (EC 2.7.7.41), encoded by KZZ20_RS05275. MetaNetX MNXR97155.
- CDP-1,2-dimyristoylglycerol + L-serine ⇌ CMP + phosphatidylserine (1,2-dimyristoyl) + H+ in the cytosol. Phosphatidylserine syntase (n-C14:0) (EC 2.7.8.8), encoded by pssA [KZZ20_RS05265]. MetaNetX MNXR103267.
- phosphatidylserine (1,2-dimyristoyl) + H+ ⇌ CO2 + 1,2-dimyristoyl-phosphatidyl-ethanolamine in the cytosol. Phosphatidylserine decarboxylase (n-C14:0) (EC 4.1.1.65), encoded by KZZ20_RS05270. MetaNetX MNXR103230.
- CDP-1,2-dimyristoylglycerol + sn-glycerol 3-phosphate → CMP + H+ + diphospatidylglycerol-phosphate C14:0 in the cytosol. Phosphatidylglycerol synthase (n-C14:0) (EC 2.7.8.5), encoded by pgsA [KZZ20_RS00360]. MetaNetX MNXR102590.
- H2O + diphospatidylglycerol-phosphate C14:0 → phosphatidylglycerol (ditetradecanoyl, n-C14:0) + phosphate in the cytosol. Phosphatidylglycerol phosphate phosphatase (n-C14:0) (EC 3.1.3.27), encoded by KZZ20_RS08350 or KZZ20_RS08265. MetaNetX MNXR102561.
- dipalmitoyl phosphatidate + CTP + H+ ⇌ CDP-1,2-dipalmitoylglycerol + diphosphate in the cytosol. CDP-diacylglycerol synthetase (n-C16:0) (EC 2.7.7.41), encoded by KZZ20_RS05275. MetaNetX MNXR97157.
- CDP-1,2-dipalmitoylglycerol + L-serine ⇌ CMP + 1,2-dipalmitoyl-phosphatidylserine + H+ in the cytosol. Phosphatidylserine syntase (n-C16:0) (EC 2.7.8.8), encoded by pssA [KZZ20_RS05265]. MetaNetX MNXR103269.
- 1,2-dipalmitoyl-phosphatidylserine + H+ ⇌ CO2 + 1,2-dipalmitoyl-phosphatidyl-ethanolamine in the cytosol. Phosphatidylserine decarboxylase (n-C16:0) (EC 4.1.1.65), encoded by KZZ20_RS05270. MetaNetX MNXR103232.
- CDP-1,2-dipalmitoylglycerol + sn-glycerol 3-phosphate ⇌ CMP + phosphatidylglycerolphosphate (1,2-di-palmitoyl) + H+ in the cytosol. Phosphatidylglycerol synthase (n-C16:0) (EC 2.7.8.5), encoded by pgsA [KZZ20_RS00360]. MetaNetX MNXR102592.
- phosphatidylglycerolphosphate (1,2-di-palmitoyl) + H2O ⇌ phosphatidylglycerol (dihexadecanoyl, n-C16:0) + phosphate in the cytosol. Phosphatidylglycerol phosphate phosphatase (n-C16:0) (EC 3.1.3.27), encoded by KZZ20_RS08350 or KZZ20_RS08265. MetaNetX MNXR102563.
- 1-stearoyl-2-stearoyl-sn-glycerol 3-phosphate + CTP + H+ ⇌ CDP-1,2-dioctadecanoylglycerol + diphosphate in the cytosol. CDP-diacylglycerol synthetase (n-C18:0) (EC 2.7.7.41), encoded by KZZ20_RS05275. MetaNetX MNXR97160.
- CDP-1,2-dioctadecanoylglycerol + L-serine ⇌ CMP + phosphatidylserine (dioctadecanoyl, n-C18:0) + H+ in the cytosol. Phosphatidylserine syntase (n-C18:0) (EC 2.7.8.8), encoded by pssA [KZZ20_RS05265]. MetaNetX MNXR103271.
- phosphatidylserine (dioctadecanoyl, n-C18:0) + H+ ⇌ CO2 + 1,2-dioctadecanoyl-phosphatidyl-ethanolamine in the cytosol. Phosphatidylserine decarboxylase (n-C18:0) (EC 4.1.1.65), encoded by KZZ20_RS05270. MetaNetX MNXR103234.
- CDP-1,2-dioctadecanoylglycerol + sn-glycerol 3-phosphate ⇌ CMP + phosphatidylglycerolphosphate (1,2-di-stearoyl) + H+ in the cytosol. Phosphatidylglycerol synthase (n-C18:0) (EC 2.7.8.5), encoded by pgsA [KZZ20_RS00360]. MetaNetX MNXR102595.
- phosphatidylglycerolphosphate (1,2-di-stearoyl) + H2O ⇌ phosphatidylglycerol (dioctadecanoyl, n-C18:0) + phosphate in the cytosol. Phosphatidylglycerol phosphate phosphatase (n-C18:0) (EC 3.1.3.27), encoded by KZZ20_RS08350 or KZZ20_RS08265. MetaNetX MNXR102566.
- sn-glycerol 3-phosphate + stearoyl-CoA → coenzyme A + 1-stearoyl-sn-glycerol 3-phosphate in the cytosol. Acyl-phosphate:glycerol-3-phosphate acyltransferase (C18:0) (EC 2.3.1.15), encoded by plsY [KZZ20_RS00690]. MetaNetX MNXR119863.

Genes: plsY, KZZ20_RS00685, KZZ20_RS05270, pssA, KZZ20_RS05275, KZZ20_RS07075, KZZ20_RS07325, KZZ20_RS08350, KZZ20_RS08265, pgsA